Organism: Saccharomyces cerevisiae S288C
Source: YMDB

## Reactions of these enzymes among the pathway's metabolites
1. CDP-DG(16:0/16:0) + Glycerol 3-phosphate => PGP(16:0/16:0) + hydron + Cytidine monophosphate; enzyme: CDP-diacylglycerol--glycerol-3-phosphate 3-phosphatidyltransferase (PGS1)
2. PGP(16:0/16:0) + water => phosphate + PG(16:0/16:0); enzyme: Phosphatidylglycerophosphatase GEP4, mitochondrial (GEP4)
3. PG(16:0/16:0) + CDP-DG(16:0/16:0) => Cytidine monophosphate + Hydrogen Ion + CL(10:0/14:1(11Z)/20:1(11Z)/22:1(11Z)); enzyme: Cardiolipin synthase (CRD1)
4. CL(10:0/14:1(11Z)/20:1(11Z)/22:1(11Z)) => 1-MLCL(0:0/16:0/16:0/16:0); enzyme: Cld1p (N1P9W4)
5. PA(10:0/14:1(11Z)) + Hydrogen Ion + Cytidine triphosphate => Pyrophosphate + CDP-DG(10:0/14:1(11Z)); enzyme: Phosphatidate cytidylyltransferase (CDS1), Phosphatidate cytidylyltransferase, mitochondrial (TAM41)
6. CDP-DG(10:0/14:1(11Z)) + Glycerol 3-phosphate => PGP(16:0/16:0) + Hydrogen Ion + Cytidine monophosphate; enzyme: CDP-diacylglycerol--glycerol-3-phosphate 3-phosphatidyltransferase (PGS1)
7. 2-MLCL(16:0/16:0/16:0/0:0) => CL(10:0/14:1(11Z)/20:1(11Z)/22:1(11Z)); enzyme: Taz1p (N1NWI7)

## Proteins
Probable 1-acyl-sn-glycerol-3-phosphate acyltransferase (SLC1, YDL052C, P33333); Glycerol-3-phosphate O-acyltransferase 1 (GPT1, YBL011W, P32784); Glycerol-3-phosphate O-acyltransferase 2 (GPT2, YKR067W, P36148); Lysophospholipid acyltransferase (ALE1, YOR175C, Q08548); CDP-diacylglycerol--glycerol-3-phosphate 3-phosphatidyltransferase (PGS1, YCL004W, P25578); Phosphatidate cytidylyltransferase (CDS1, YBR029C, P38221); Cardiolipin synthase (CRD1, YDL142C, Q07560); Lipase 5 (TGL5, YOR081C, Q12043); Lipase 4 (TGL4, YKR089C, P36165); Phosphatidylglycerophosphatase GEP4, mitochondrial (GEP4, YHR100C, P38812); Taz1p (N1NWI7); Cld1p (N1P9W4); Mitochondrial distribution and morphology protein 35 (MDM35, YKL053C-A, O60200); Mitochondrial distribution and morphology protein 10 (MDM10, YAL010C, P18409); Maintenance of mitochondrial morphology protein 1 (MMM1, YLL006W, P41800); Mitochondrial distribution and morphology protein 34 (MDM34, YGL219C, P53083); Phosphatidate cytidylyltransferase, mitochondrial (TAM41, YGR046W, P53230); Protein UPS1, mitochondrial (UPS1, YLR193C, Q05776); Lysophosphatidic acid:oleoyl-CoA acyltransferase 1 (LOA1, YPR139C, Q06508); Mitochondrial distribution and morphology protein 12 (MDM12, YOL009C, Q92328)

## Metabolites
Coenzyme A; Glycerol 3-phosphate; Pyrophosphate; LPA(16:0/0:0); Cytidine triphosphate; Palmityl-CoA; Dihydroxyacetone phosphate; Cytidine monophosphate; NADPH; NADP; hexadec-2-enoyl-CoA; palmitoyl-CoA; hydron; water; phosphate; PA(16:0/16:1(9Z)); CL(10:0/14:1(11Z)/20:1(11Z)/22:1(11Z)); 1-MLCL(0:0/16:0/16:0/16:0); 2-MLCL(16:0/16:0/16:0/0:0); CDP-DG(10:0/14:1(11Z)); CDP-DG(16:0/16:0); PA(10:0/14:1(11Z)); PGP(16:0/16:0); PG(16:0/16:0); Glycerone phosphate

Pathway: Cardiolipin Biosynthesis CL(10:0/14:1(11Z)/20:1(11Z)/22:1(11Z)) (PW004445)